Phenylethylamine Metabolism (SMP0645673)

Organism: Pseudomonas monteilii QM
Category: Metabolite Pathway / Metabolic
Propagated by homology from SMP0002041

Description:
The process of phenylethylamine metabolism starts with 2-phenylethylamine interacting with an oxygen molecule and a water molecule in the periplasmic space through a phenylethylamine oxidase. This reaction results in the release of a hydrogen peroxide, ammonium and phenylacetaldehyde. Phenylacetaldehyde is introduced into the cytosol and degraded into phenylacetate by reaction with a phenylacetaldehyde dehydrogenase. This reaction involves phenylacetaldehyde interacting with NAD, and a water molecule and then resulting in the release of NADH, and 2 hydrogen ion. Phenylacetate is then degraded. The first step involves phenylacetate interacting with an coenzyme A and an ATP driven phenylacetate-CoA ligase resulting in the release of a AMP, a diphosphate and a phenylacetyl-CoA. This resulting compound the interacts with a hydrogen ion, NADPH, and oxygen molecule through a ring 1,2-phenylacetyl-CoA epoxidase protein complex resulting in the release of a water molecule, an NADP and a 2-(1,2-epoxy-1,2-dihydrophenyl)acetyl-CoA. This compound is then metabolized by a ring 1,2 epoxyphenylacetyl-CoA isomerase resulting in a 2-oxepin-2(3H)-ylideneacetyl-CoA. This compound is then hydrolated through a oxepin-CoA hydrolase resulting in a 3-oxo-5,6-didehydrosuberyl-CoA semialdehyde. This commpound then interacts with a water molecule and NADP driven 3-oxo-5,6-dehydrosuberyl-CoA semialadehyde dehydrogenase resulting in 2 hydrogen ions, a NADPH and a 3-oxo-5,6-didehydrosuberyl-CoA. The resulting compound interacts with a coenzyme A and a 3-oxo-5,6 dehydrosuberyl-CoA thiolase resulting in an acetyl-CoA and a 2,3-didehydroadipyl-CoA. This resulting compound is the hydrated by a 2,3-dehydroadipyl-CoA hydratas resulting in a 3-hydroxyadipyl-CoA whuch is dehydrogenated through an NAD driven 3-hydroxyadipyl-CoA dehydrogenase resulting in a NADH, a hydrogen ion and a 3-oxoadipyl-CoA. The latter compound then interacts with conezyme A through a beta-ketoadipyl-CoA thiolase resulting in an acetyl-CoA and a succinyl-CoA. The succinyl-CoA is then integrated into the TCA cycle.